One subsystem of AGORA2 Escherichia coli KTE188, a genome-scale metabolic model of Escherichia coli KTE188, version 2.01: 31 reactions and 35 genes.

1. Glucosyltransferase IV, reversible, EC 2.4.1.-
   hydrogenphosphate + Sucrose ⇌ D-Fructose + D-Glucose 1-phosphate  (cytosol)
   Genes: WP_001441953.1

2. 3-deoxy-D-manno-octulosonic-acid 8-phosphate synthease, reversible, EC 2.5.1.55
   D-Arabinose 5-phosphate + Water + Phosphoenolpyruvate ⇌ 3-Deoxy-D-manno-octulosonate 8-phosphate + hydrogenphosphate  (cytosol)
   Genes: A13M_RS12950

3. 3-deoxy-manno-octulosonate-8-phosphatase, EC 3.1.3.45
   Water + 3-Deoxy-D-manno-octulosonate 8-phosphate → 3-Deoxy-D-manno-2-octulosonate + hydrogenphosphate  (cytosol)
   Genes: A13M_RS05650

4. 3-deoxy-manno-octulosonate cytidylyltransferase, EC 2.7.7.38
   CTP + 3-Deoxy-D-manno-2-octulosonate → CMP-3-deoxy-D-manno-octulosonate + Diphosphate  (cytosol)
   Genes: (WP_000030758.1 or WP_000011621.1 or A13M_RS17970 or A13M_RS07155) or (A13M_RS21635 or A13M_RS13675 or WP_000922440.1)

5. 3-deoxy-D-manno-octulosonic acid transferase, EC 2.4.99.13
   CMP-3-deoxy-D-manno-octulosonate + KDO-lipid IV(A) ⇌ CMP + proton + KDO(2)-lipid IV(A)  (cytosol)

6. Endotoxin Synthesis (lauroyl transferase), EC 2.3.1.-
   Dodecanoyl-ACP (n-C12:0ACP) + KDO(2)-lipid IV(A) → acyl carrier protein + KDO(2)-lipid IV(A) with laurate  (cytosol)
   Genes: A13M_RS16925 or WP_001295958.1 or A13M_RS10015 or A13M_RS15640

7. Endotoxin Synthesis (myristoyl transferase), EC 2.3.1.-
   KDO(2)-lipid IV(A) with laurate + Myristoyl-ACP (n-C14:0ACP) → acyl carrier protein + KDO(2)-lipid (A)  (cytosol)
   Genes: WP_001304294.1

8. heptosyltransferase I (LPS core synthesis), EC 2.4.1.-
   ADP-L-glycero-D-manno-heptose + KDO(2)-lipid (A) → ADP + proton + heptosyl-kdo2-lipidA  (cytosol)
   Genes: A13M_RS03525

9. heptosyltransferase II (LPS core synthesis), EC 2.4.1.-
   ADP-L-glycero-D-manno-heptose + heptosyl-kdo2-lipidA → ADP + proton + heptosyl-heptosyl-kdo2-lipidA  (cytosol)
   Genes: A13M_RS03530

10. LPS heptose kinase I (LPS core synthesis), EC 2.7.1.166
   ATP + heptosyl-heptosyl-kdo2-lipidA → ADP + proton + phospho-heptosyl-heptosyl-kdo2-lipidA  (cytosol)
   Genes: A13M_RS03490

11. heptosyltransferase III (LPS core synthesis), EC 2.4.1.-
   ADP-L-glycero-D-manno-heptose + phospho-heptosyl-heptosyl-kdo2-lipidA → ADP + proton + heptosyl-phospho-heptosyl-heptosyl-kdo2-lipidA  (cytosol)
   Genes: A13M_RS03480

12. LPS heptose kinase II (LPS core synthesis), EC 2.7.1.167
   ATP + heptosyl-phospho-heptosyl-heptosyl-kdo2-lipidA → ADP + proton + phospho-heptosyl-phospho-heptosyl-heptosyl-kdo2-lipidA  (cytosol)
   Genes: A13M_RS03505

13. 3-deoxy-D-manno-octulosonic acid transferase III (LPS core biosynthesis), EC 2.4.99.12
   CMP-3-deoxy-D-manno-octulosonate + phospho-heptosyl-phospho-heptosyl-heptosyl-kdo2-lipidA → CMP + proton + kdo-phospho-heptosyl-phospho-heptosyl-heptosyl-kdo2-lipidA  (cytosol)

14. rhamnosyltransferase I (LPS core biosynthesis), EC 2.4.1.-
   dTDP-L-rhamnose + kdo-phospho-heptosyl-phospho-heptosyl-heptosyl-kdo2-lipidA → dTDP + proton + inner core oligosaccharide lipid A (E coli)  (cytosol)

15. glucosyltransferase I (LPS core synthesis), EC 2.4.1.-
   inner core oligosaccharide lipid A (E coli) + UDPglucose → glucosyl-inner core oligosaccharide lipid A + proton + UDP  (cytosol)
   Genes: A13M_RS03485

16. galactosyltransferase I (LPS core synthesis), EC 2.4.1.-
   glucosyl-inner core oligosaccharide lipid A + UDPglucose → galactosyl-glucosyl-inner core oligosaccharide lipid A + proton + UDP  (cytosol)

17. glucosyltransferase II (LPS core synthesis), EC 2.4.1.-
   galactosyl-glucosyl-inner core oligosaccharide lipid A + UDPglucose → glucosyl-galactosyl-glucosyl-inner core oligosaccharide lipid A + proton + UDP  (cytosol)

18. glucosyltransferase III (LPS core synthesis), EC 2.4.1.-
   glucosyl-galactosyl-glucosyl-inner core oligosaccharide lipid A + UDPglucose → glucosyl-glucosyl-galactosyl-glucosyl-inner core oligosaccharide lipid A + proton + UDP  (cytosol)
   Genes: A13M_RS03510

19. heptosyltransferase IV (LPS core synthesis), EC 2.4.1.56
   ADP-L-glycero-D-manno-heptose + glucosyl-glucosyl-galactosyl-glucosyl-inner core oligosaccharide lipid A → ADP + core oligosaccharide lipid A + proton  (cytosol)

20. 3-deoxy-D-manno-octulosonic acid transferase, EC 2.4.99.12
   CMP-3-deoxy-D-manno-octulosonate + 2,3,23-Tetrakis(beta-hydroxymyristoyl)-D-glucosaminyl-1,6-beta-D-glucosamine 1,4-bisphosphate → CMP + proton + KDO-lipid IV(A)  (cytosol)

21. sedoheptulose 7-phosphate isomerase (reversible), EC 5.3.1.-
   Sedoheptulose 7-phosphate ⇌ D-Glycero-D-manno-heptose 7-phosphate  (cytosol)

22. D-glycero-D-manno-heptose 7-phosphate kinase, EC 2.7.1.167, 2.7.7.70
   ATP + D-Glycero-D-manno-heptose 7-phosphate → ADP + D-Glycero-D-manno-heptose 1,7-bisphosphate + proton  (cytosol)

23. D-glycero-D-manno-heptose 1,7-bisphosphate phosphatase, EC 3.1.3.82, 3.1.3.83
   D-Glycero-D-manno-heptose 1,7-bisphosphate + Water → D-Glycero-D-manno-heptose 1-phosphate + hydrogenphosphate  (cytosol)
   Genes: A13M_RS21500 or WP_001298457.1

24. D-glycero-D-manno-hepose 1-phosphate adenyltransferase, EC 2.7.1.167, 2.7.7.70
   ATP + D-Glycero-D-manno-heptose 1-phosphate + proton → ADP-D-glycero-D-manno-heptose + Diphosphate  (cytosol)

25. ADP-D-glycero-D-manno-heptose epimerase, EC 5.1.3.20
   ADP-D-glycero-D-manno-heptose → ADP-L-glycero-D-manno-heptose  (cytosol)
   Genes: A13M_RS03535 or WP_001304537.1

26. dTDP-4-dehydrorhamnose reductase, reversible, EC 1.1.1.133
   dTDP-4-dehydro-6-deoxy-L-mannose(2-) + proton + Nicotinamide adenine dinucleotide phosphate - reduced ⇌ dTDP-L-rhamnose + Nicotinamide adenine dinucleotide phosphate  (cytosol)
   Genes: A13M_RS11810 or A13M_RS11810

27. UDP-3-O-acetylglucosamine deacetylase, EC 3.5.1.108
   Water + UDP-3-O-(3-hydroxytetradecanoyl)-N-acetylglucosamine → Acetate + UDP-3-O-(3-hydroxytetradecanoyl)-D-glucosamine  (cytosol)
   Genes: A13M_RS22040 or WP_000595482.1

28. UDP-3-O-(3-hydroxymyristoyl)glucosamine acyltransferase, EC 2.3.1.191
   (R)-3-Hydroxytetradecanoyl-[acyl-carrier protein] + UDP-3-O-(3-hydroxytetradecanoyl)-D-glucosamine → acyl carrier protein + proton + UDP-2,3-bis(3-hydroxytetradecanoyl)glucosamine  (cytosol)
   Genes: A13M_RS21615

29. Lipid A disaccaride synthase, EC 2.4.1.182
   2,3-Bis(3-hydroxytetradecanoyl)-beta-D-glucosaminyl 1-phosphate + UDP-2,3-bis(3-hydroxytetradecanoyl)glucosamine → proton + Lipid A Disaccharide + UDP  (cytosol)
   Genes: WP_000139678.1 or A13M_RS21600

30. Tetraacyldisaccharide 4kinase, EC 2.7.1.130
   ATP + Lipid A Disaccharide → ADP + proton + 2,3,23-Tetrakis(beta-hydroxymyristoyl)-D-glucosaminyl-1,6-beta-D-glucosamine 1,4-bisphosphate  (cytosol)
   Genes: WP_000570571.1 or A13M_RS17985

31. UDP-sugar hydrolase, EC 3.6.1.45
   Water + UDP-2,3-bis(3-hydroxytetradecanoyl)glucosamine → 2 proton + 2,3-Bis(3-hydroxytetradecanoyl)-beta-D-glucosaminyl 1-phosphate + UMP  (cytosol)
   Genes: A13M_RS19620

Subsystem: Lipopolysaccharide biosynthesis